Phenylalanine and Tyrosine Branches from Chorismate in Caulobacter vibrioides CB15
Subsystem of Caulobacter crescentus CB15 SEED model (ModelSEED/ProjectNotebooks), a genome-scale metabolic model of Caulobacter vibrioides CB15. It holds 5 reactions and 4 genes.

1. L-Aspartate:2-oxoglutarate aminotransferase (rxn01270), EC 2.6.1.57
   Oxaloacetate + Pretyrosine <=> L-Aspartate + Prephenate  (cytosol)
   Genes: peg.1067 or peg.2206

2. Prephenate:NADP+ oxidoreductase(decarboxylating) (rxn01269), EC 1.3.1.13
   NADP + Prephenate => NADPH + CO2 + p-hydroxyphenylpyruvate  (cytosol)
   Genes: peg.2207

3. L-Tyrosine:2-oxoglutarate aminotransferase (rxn00527), EC 2.6.1.1
   2-Oxoglutarate + L-Tyrosine <=> L-Glutamate + p-hydroxyphenylpyruvate  (cytosol)
   Genes: peg.2517

4. L-Phenylalanine:2-oxoglutarate aminotransferase (rxn00493), EC 2.6.1.1
   2-Oxoglutarate + L-Phenylalanine <=> L-Glutamate + Phenylpyruvate  (cytosol)
   Genes: peg.1067 or peg.2517

5. Prephenate:NAD+ oxidoreductase(decarboxylating) (rxn01268), EC 1.3.1.12
   NAD + Prephenate => NADH + CO2 + p-hydroxyphenylpyruvate  (cytosol)
   Genes: peg.2207